Methane metabolism in Microcystis aeruginosa PCC 9809
Subsystem of Microcystis_aeruginosa_PCC_9809_net_KBase_model (jackmeersman/ComputationalBiologyResearch), a genome-scale metabolic model of Microcystis aeruginosa PCC 9809. It holds 4 reactions and 6 genes.
The model file names no subsystems; reactions are grouped by the subsystem or pathway that their identifiers have in BiGG, VMH, KEGG or MetaCyc, so a group may be only a fragment of its pathway.

1. S-(hydroxymethyl)glutathione dehydrogenase, EC 1.-.-.-, 1.1.1.284
   NAD + S-(Hydroxymethyl)glutathione <-> NADH + H+ + S-Formylglutathione  (cytosol_0)
   Genes: kb|g.24956.CDS.4826

2. ATP:D-fructose-6-phosphate 1-phosphotransferase, EC 2.7.1.11
   ATP + D-fructose-6-phosphate <-> ADP + H+ + D-fructose-1,6-bisphosphate  (cytosol_0)
   Genes: kb|g.24956.CDS.625 or kb|g.24956.CDS.553

3. D-Fructose-1,6-bisphosphate 1-phosphohydrolase, EC 3.1.3.11
   H2O + D-fructose-1,6-bisphosphate -> Phosphate + D-fructose-6-phosphate  (cytosol_0)
   Genes: ((kb|g.24956.CDS.3101)) or ((kb|g.24956.CDS.1534))

4. D fructose 1 6 bisphosphate D glyceraldehyde 3 phosphate lyase glycerone phosphate forming, EC 4.1.2.13
   D-fructose-1,6-bisphosphate <-> Glycerone-phosphate + Glyceraldehyde3-phosphate  (cytosol_0)
   Genes: kb|g.24956.CDS.3514